Nucleotide sugar metabolism in Streptococcus agalactiae str Gottschalk 1002A
Subsystem of AGORA2 Streptococcus agalactiae str Gottschalk 1002A, a genome-scale metabolic model of Streptococcus agalactiae str Gottschalk 1002A, version 2.01. It holds 4 reactions and 9 genes.

- CDP-3,6-dideoxy-D-glucose ⇌ CDP-3,6-dideoxy-D-mannose in the cytosol. CDP-3,6-dideoxy-D-glucose 2-epimerase, encoded by SAG0192_RS116105 or WP_000717643.1.
- dTTP + D-Glucose 1-phosphate + H+ → dTDP-glucose(2-) + Diphosphate in the cytosol. Glucose-1-Phosphate Thymidylyltransferase (EC 2.7.7.24), encoded by SAG0192_RS0110575 or WP_000676115.1.
- dTDP-glucose(2-) → dTDP-4-dehydro-6-deoxy-alpha-D-glucose(2-) + H2O in the cytosol. DTDPglucose 4, 6-Dehydratase (EC 4.2.1.46), encoded by SAG0192_RS120145 or WP_000277598.1 or SAG0192_RS120315.
- ATP + alpha-D-Ribose 5-phosphate ⇌ ADP + H+ + D-Ribose 1,5-bisphosphate in the cytosol. ATP:D-ribose-5-phosphate 1-phosphotransferase, encoded by QOR44_RS05390 [WP_000068109.1] or SAG0192_RS115685.